inosine 5'-phosphate degradation in an organism or community that the file does not name
Subsystem of miBC2022_Adlercreutzia_murintestinalis_DSM112345-draft (thh32/MiMiC2), a genome-scale metabolic model of an organism or community that the file does not name. It holds 13 reactions and 2 genes.

reaction | equation | compartment | EC | gene rule | PMID
rxn00834_c0: IMP:NAD+ oxidoreductase | H2O + NAD + IMP <=> H+ + NADH + XMP | cytosol | 1.1.1.205, 1.2.1.14 | NODE_28_length_19413_cov_16.402462_17059_15578 | -
rxn01138_c0: Adenosine:phosphate alpha-D-ribosyltransferase | Phosphate + Adenosine <=> Adenine + Ribose 1-phosphate | cytosol | 2.4.2.1 | NODE_6_length_107690_cov_14.744919_89525_88725 | -
rxn01859_c0: Deoxyadenosine:orthophosphate ribosyltransferase | Phosphate + Deoxyadenosine <=> Adenine + deoxyribose-1-phosphate | cytosol | 2.4.2.1 | NODE_6_length_107690_cov_14.744919_89525_88725 | -
rxn01446_c0: Deoxyguanosine:orthophosphate ribosyltransferase | Phosphate + Deoxyguanosine <=> Guanine + deoxyribose-1-phosphate | cytosol | 2.4.2.1 | NODE_6_length_107690_cov_14.744919_89525_88725 | -
rxn01548_c0: guanosine:phosphate alpha-D-ribosyltransferase | Phosphate + Guanosine <=> Ribose 1-phosphate + Guanine | cytosol | 2.4.2.1 | NODE_6_length_107690_cov_14.744919_89525_88725 | -
rxn01358_c0: inosine:phosphate alpha-D-ribosyltransferase | Phosphate + Inosine <=> HYXN + Ribose 1-phosphate | cytosol | 2.4.2.1 | NODE_6_length_107690_cov_14.744919_89525_88725 | -
rxn01985_c0: Deoxyinosine:orthophosphate ribosyltransferase | Phosphate + Deoxyinosine <=> HYXN + deoxyribose-1-phosphate | cytosol | 2.4.2.1 | NODE_6_length_107690_cov_14.744919_89525_88725 | -
rxn01799_c0: deoxyuridine:orthophosphate 2-deoxy-D-ribosyltransferase | Phosphate + Deoxyuridine <=> Uracil + deoxyribose-1-phosphate | cytosol | 2.4.2.1 | NODE_6_length_107690_cov_14.744919_89525_88725 | -
rxn01684_c0: purine-nucleoside:phosphate ribosyltransferase | Phosphate + Nebularine <=> Ribose 1-phosphate + Purine | cytosol | 2.4.2.1 | NODE_6_length_107690_cov_14.744919_89525_88725 | -
rxn01646_c0: N-Ribosylnicotinamide:orthophosphate ribosyltransferase | Phosphate + N-Ribosylnicotinamide => H+ + Ribose 1-phosphate + Nicotinamide | cytosol | 2.4.2.1 | NODE_6_length_107690_cov_14.744919_89525_88725 | -
rxn01647_c0: Nicotinate D-ribonucleoside:orthophosphate ribosyltransferase | Phosphate + Nicotinate D-ribonucleoside => H+ + Ribose 1-phosphate + Niacin | cytosol | 2.4.2.1 | NODE_6_length_107690_cov_14.744919_89525_88725 | -
rxn01649_c0: Xanthosine:orthophosphate ribosyltransferase | Phosphate + Xanthosine => Ribose 1-phosphate + XAN | cytosol | 2.4.2.1 | NODE_6_length_107690_cov_14.744919_89525_88725 | -
rxn11768_c0: 6-thioinosine 5'-monophosphate:NAD+ oxidoreductase | H2O + NAD + 6-Thioinosine 5'-monophosphate <=> H+ + NADH + 6-Thioxanthine 5'-monophosphate | cytosol | 1.1.1.205, 1.2.1.14 | NODE_28_length_19413_cov_16.402462_17059_15578 | -

Genes: NODE_28_length_19413_cov_16.402462_17059_15578, NODE_6_length_107690_cov_14.744919_89525_88725